anteiso-branched-chain fatty acid biosynthesis in an organism or community that the file does not name
Subsystem of L_lactis_310 (DriesClose/Validation-PaRMMoSaHN), a genome-scale metabolic model of an organism or community that the file does not name. It holds 59 reactions and 12 genes.

reaction | equation | compartment | EC | gene rule | PMID
L-Leucine:2-oxoglutarate aminotransferase | 2-Oxoglutarate + L-Leucine ⇌ L-Glutamate + 4MOP | cytosol | 2.6.1.42 | MAHDIM_07335 | -
L-Valine:2-oxoglutarate aminotransferase | 2-Oxoglutarate + L-Valine ⇌ L-Glutamate + 3-Methyl-2-oxobutanoate | cytosol | 2.6.1.42 | MAHDIM_07335 | -
L-Isoleucine:2-oxoglutarate aminotransferase | 2-Oxoglutarate + L-Isoleucine ⇌ L-Glutamate + 3MOP | cytosol | 2.6.1.42 | MAHDIM_07335 | -
(S)-3-methyl-2-oxopentanoate:NAD+ 2-oxidoreductase (CoA-methylbutanoylating) | NAD + CoA + 3MOP → CO2 + NADH + 2-Methylbutyryl-CoA | cytosol | 1.2.1.25 | MAHDIM_00660 and MAHDIM_00665 | -
3-methyl-2-oxobutanoate:NAD+ oxidoreductase (CoA-mehtylpropanoylating) | NAD + CoA + 3-Methyl-2-oxobutanoate → CO2 + NADH + Isobutyryl-CoA | cytosol | 1.2.1.25 | MAHDIM_00660 and MAHDIM_00665 | -
4-methyl-2-oxopentanoate:NAD+ oxidoreductase (CoA-mehtylpropanoylating) | NAD + CoA + 4MOP → CO2 + NADH + Isovaleryl-CoA | cytosol | 1.2.1.25 | MAHDIM_00660 and MAHDIM_00665 | -
Dodecanoyl-[acyl-carrier protein]:malonyl-CoA C-acyltransferase(decarboxylating, oxoacyl- and enoyl-reducing) | H+ + NADH + (2E)-Dodecenoyl-[acp] → NAD + Dodecanoyl-ACP | cytosol | 1.3.1.9 | MAHDIM_03195 or MAHDIM_04390 | -
dodecanoyl-[acyl-carrier-protein]:malonyl-[acyl-carrier-protein] C-acyltransferase (decarboxylating) | H+ + Dodecanoyl-ACP + Malonyl-acyl-carrierprotein- → CO2 + 3-oxotetradecanoyl-acp + ACP | cytosol | 2.3.1.180 | MAHDIM_04390 or MAHDIM_04605 or MAHDIM_04625 | -
Dodecanoyl-[acyl-carrier-protein] hydrolase | H2O + Dodecanoyl-ACP → H+ + ACP + ddca | cytosol | 3.1.2.21 | MAHDIM_00285 or MAHDIM_04885 or MAHDIM_05000 | -
(3R)-3-Hydroxybutanoyl-[acyl-carrier-protein] hydro-lyase | (R)-3-Hydroxybutanoyl-[acyl-carrier protein] → H2O + But-2-enoyl-[acyl-carrier protein] | cytosol | 4.2.1.59, 4.2.1.58, 4.2.1.60, 4.2.1.61 | MAHDIM_03190 or MAHDIM_04635 | -
Butyryl-[acyl-carrier protein]:malonyl-CoA C-acyltransferase(decarboxylating, oxoacyl- and enoyl-reducing) | H+ + NADH + But-2-enoyl-[acyl-carrier protein] → NAD + Butyryl-ACP | cytosol | 1.3.1.9 | MAHDIM_03195 or MAHDIM_04390 | -
butyryl-[acyl-carrier protein]:malonyl-[acyl-carrier-protein] C-acyltransferase (decarboxylating) | H+ + Butyryl-ACP + Malonyl-acyl-carrierprotein- → CO2 + 3-Oxohexanoyl-[acp] + ACP | cytosol | 2.3.1.180 | MAHDIM_04390 or MAHDIM_04605 or MAHDIM_04625 | -
Butyryl-[acyl-carrier protein]:malonyl-CoA C-acyltransferase(decarboxylating, oxoacyl- and enoyl-reducing and thioester-hydrolysing) | H+ + NADPH + But-2-enoyl-[acyl-carrier protein] → NADP + Butyryl-ACP | cytosol | 1.3.1.39, 1.3.1.10 | MAHDIM_03195 | -
3-hydroxyacyl-[acyl-carrier-protein] dehydratase (n-C4:0) | (R)-3-Hydroxyacyl-[acyl-carrier protein] ⇌ H2O + But-2-enoyl-[acyl-carrier protein] | cytosol | 4.2.1.59, 4.2.1.58, 4.2.1.60, 4.2.1.61 | MAHDIM_03190 or MAHDIM_04635 | -
(3R)-3-Hydroxybutanoyl-[acyl-carrier-protein] hydro-lyase | D-3-Hydroxyhexanoyl-[acp] ⇌ H2O + (2E)-Hexenoyl-[acp] | cytosol | 4.2.1.59, 4.2.1.58, 4.2.1.60, 4.2.1.61 | MAHDIM_03190 or MAHDIM_04390 or MAHDIM_04635 | -
Hexanoyl-[acyl-carrier protein]:malonyl-CoA C-acyltransferase(decarboxylating, oxoacyl- and enoyl-reducing) | H+ + NADH + (2E)-Hexenoyl-[acp] → NAD + Hexanoyl-ACP | cytosol | 1.3.1.9 | MAHDIM_03195 or MAHDIM_04390 | -
hexanoyl-[acyl-carrier protein]:malonyl-[acyl-carrier-protein] C-acyltransferase (decarboxylating) | H+ + Hexanoyl-ACP + Malonyl-acyl-carrierprotein- → CO2 + 3-oxooctanoyl-acp + ACP | cytosol | 2.3.1.180 | MAHDIM_04390 or MAHDIM_04605 or MAHDIM_04625 | -
Hexanoyl-[acyl-carrier protein]:oxoacyl- and enoyl-reducing and thioester-hydrolysing) | H+ + NADPH + (2E)-Hexenoyl-[acp] → NADP + Hexanoyl-ACP | cytosol | 1.3.1.10, 1.3.1.104, 1.3.1.39 | MAHDIM_03195 or MAHDIM_04390 | -
(3R)-3-Hydroxypalmitoyl-[acyl-carrier-protein] hydro-lyase | R-3-hydroxypalmitoyl-acyl-carrierprotein- ⇌ H2O + (2E)-Hexadecenoyl-[acp] | cytosol | 4.2.1.59, 4.2.1.58, 4.2.1.60, 4.2.1.61 | MAHDIM_03190 or MAHDIM_04390 or MAHDIM_04635 | -
Hexadecanoyl-[acyl-carrier protein]:malonyl-CoA C-acyltransferase(decarboxylating, oxoacyl- and enoyl-reducing) | H+ + NADH + (2E)-Hexadecenoyl-[acp] → NAD + hexadecanoyl-acp | cytosol | 1.3.1.9 | MAHDIM_03195 or MAHDIM_04390 | -
Hexadecanoyl-[acyl-carrier protein:malonyl-CoA C-acyltransferase(decarboxylating, oxoacyl- and enoyl-reducing and thioester-hydrolysing) | H+ + NADPH + (2E)-Hexadecenoyl-[acp] → NADP + hexadecanoyl-acp | cytosol | 1.3.1.39, 1.3.1.10 | MAHDIM_03195 or MAHDIM_04390 | -
trans hexadecenoyl-[acp] reductase | H+ + NADH + (2E)-Hexadecenoyl-[acp] → NAD + Palmitoyl-ACP | cytosol | 1.3.1.9 | MAHDIM_03195 | -
trans hexadecenoyl-[acp] reductase (NADPH, B-specific) | H+ + NADPH + (2E)-Hexadecenoyl-[acp] ⇌ NADP + Palmitoyl-ACP | cytosol | 1.3.1.10, 1.3.1.104, 1.3.1.39 | MAHDIM_03195 | -
(3R)-3-Hydroxybutanoyl-[acyl-carrier-protein] hydro-lyase | (R)-3-Hydroxydecanoyl-[acyl-carrier protein] ⇌ H2O + (2E)-Decenoyl-[acp] | cytosol | 4.2.1.59, 4.2.1.58, 4.2.1.60, 4.2.1.61 | MAHDIM_03190 or MAHDIM_04390 or MAHDIM_04635 | -
Decanoyl-[acyl-carrier protein]:malonyl-CoA C-acyltransferase(decarboxylating, oxoacyl- and enoyl-reducing) | H+ + NADH + (2E)-Decenoyl-[acp] → NAD + Decanoyl-ACP | cytosol | 1.3.1.9 | MAHDIM_03195 or MAHDIM_04390 | -
Decanoyl-[acyl-carrier protein]:malonyl-[acyl-carrier-protein] C-acyltransferase (decarboxylating) | H+ + Decanoyl-ACP + Malonyl-acyl-carrierprotein- → CO2 + 3-oxododecanoyl-acp + ACP | cytosol | 2.3.1.180 | MAHDIM_04390 or MAHDIM_04605 or MAHDIM_04625 | -
fatty-acyl-ACP hydrolase | H2O + Decanoyl-ACP → H+ + ACP + Decanoate | cytosol | 3.1.2.14 | - | -
Decanoyl-[acyl-carrier protein]:malonyl-CoA C-acyltransferase(decarboxylating, oxoacyl- and enoyl-reducing and thioester-hydrolysing) | H+ + NADPH + (2E)-Decenoyl-[acp] → NADP + Decanoyl-ACP | cytosol | 1.3.1.39, 1.3.1.10 | MAHDIM_03195 or MAHDIM_04390 | -
(3R)-3-Hydroxybutanoyl-[acyl-carrier-protein] hydro-lyase | (R)-3-Hydroxyoctanoyl-[acyl-carrier protein] → H2O + (2E)-Octenoyl-[acp] | cytosol | 4.2.1.59, 4.2.1.58, 4.2.1.60, 4.2.1.61 | MAHDIM_03190 or MAHDIM_04390 or MAHDIM_04635 | -
Octanoyl-[acyl-carrier protein]:malonyl-CoA C-acyltransferase(decarboxylating, oxoacyl- and enoyl-reducing) | H+ + NADH + (2E)-Octenoyl-[acp] → NAD + Octanoyl-ACP | cytosol | 1.3.1.9 | MAHDIM_03195 or MAHDIM_04390 | -
Octanoyl-[acyl-carrier protein]:malonyl-[acyl-carrier-protein] C-acyltransferase (decarboxylating) | H+ + Octanoyl-ACP + Malonyl-acyl-carrierprotein- → CO2 + 3-oxodecanoyl-acp + ACP | cytosol | 2.3.1.180 | MAHDIM_04390 or MAHDIM_04605 or MAHDIM_04625 | -
fatty-acyl-ACP hydrolase | H2O + Octanoyl-ACP → H+ + ACP + octanoate | cytosol | 3.1.2.14 | - | -
Octanoyl-[acyl-carrier protein]:malonyl-CoA C-acyltransferase(decarboxylating, oxoacyl- and enoyl-reducing and thioester-hydrolysing) | H+ + NADPH + (2E)-Octenoyl-[acp] → NADP + Octanoyl-ACP | cytosol | 1.3.1.10, 1.3.1.104, 1.3.1.39 | MAHDIM_03195 or MAHDIM_04390 | -
(3R)-3-Hydroxypalmitoyl-[acyl-carrier-protein] hydro-lyase | HMA ⇌ H2O + (2E)-Tetradecenoyl-[acp] | cytosol | 4.2.1.59, 4.2.1.58, 4.2.1.60, 4.2.1.61 | MAHDIM_03190 or MAHDIM_04390 or MAHDIM_04635 | -
Tetradecanoyl-[acyl-carrier protein]:malonyl-CoA C-acyltransferase(decarboxylating, oxoacyl- and enoyl-reducing) | H+ + NADH + (2E)-Tetradecenoyl-[acp] → NAD + Myristoyl-ACP | cytosol | 1.3.1.9 | MAHDIM_03195 or MAHDIM_04390 | -
Tetradecanoyl-[acyl-carrier protein]:malonyl-[acyl-carrier-protein] C-acyltransferase (decarboxylating) | H+ + Myristoyl-ACP + Malonyl-acyl-carrierprotein- → CO2 + 3-oxohexadecanoyl-acp + ACP | cytosol | 2.3.1.180 | MAHDIM_04390 or MAHDIM_04605 or MAHDIM_04625 | -
fatty-acyl-ACP hydrolase | H2O + Myristoyl-ACP → H+ + ACP + Myristic acid | cytosol | 3.1.2.14 | - | -
Tetradecanoyl-[acyl-carrier protein]:malonyl-CoA C-acyltransferase(decarboxylating, oxoacyl- and enoyl-reducing and thioester-hydrolysing) | H+ + NADPH + (2E)-Tetradecenoyl-[acp] → NADP + Myristoyl-ACP | cytosol | 1.3.1.39, 1.3.1.10 | MAHDIM_03195 or MAHDIM_04390 | -
Acyl-[acyl-carrier-protein]:malonyl-[acyl-carrier-protein] C-acyltransferase (decarboxylating) | H+ + Malonyl-acyl-carrierprotein- + Acetyl-ACP → CO2 + Acetoacetyl-ACP + ACP | cytosol | 2.3.1.180 | MAHDIM_04390 or MAHDIM_04605 or MAHDIM_04625 | -
Dodecanoyl-[acyl-carrier protein]: malonyl-CoA C-acyltransferase(decarboxylating, oxoacyl- and enoyl-reducing and thioester-hydrolysing) | H+ + NADPH + (2E)-Dodecenoyl-[acp] → NADP + Dodecanoyl-ACP | cytosol | 1.3.1.10, 1.3.1.104, 1.3.1.39 | MAHDIM_03195 or MAHDIM_04390 | -
acyl-[acyl-carrier-protein]:NAD+ oxidoreductase | H+ + NADH + trans-2,3-Dehydroacyl-[acyl-carrier protein] → NAD + Acyl-[acyl-carrier protein] | cytosol | 1.3.1.9 | MAHDIM_03195 | -
Acyl-[acyl-carrier protein]:NADP+ oxidoreductase (A-specific) | H+ + NADPH + trans-2,3-Dehydroacyl-[acyl-carrier protein] → NADP + Acyl-[acyl-carrier protein] | cytosol | 1.3.1.10, 1.3.1.104, 1.3.1.39 | MAHDIM_03195 | -
(3R)-3-Hydroxypalmitoyl-[acyl-carrier protein] hydro-lyase | R-3-hydroxypalmitoyl-acyl-carrierprotein- ⇌ H2O + 2-Hexadecenoyl-[acyl-carrier protein] | cytosol | 4.2.1.59, 4.2.1.58, 4.2.1.60, 4.2.1.61 | MAHDIM_03190 or MAHDIM_04635 | -
rxn07579 | H+ + NADH + (2E)-Octadecenoyl-[acp] → NAD + Stearoyl-[acyl-carrier protein] | cytosol | 1.3.1.9 | MAHDIM_03195 | -
RXN-9548 | H2O + Stearoyl-[acyl-carrier protein] → H+ + ACP + ocdca | cytosol | 3.1.2.14 | - | -
3-hydroxyacyl-[acyl-carrier-protein] dehydratase (n-C12:1) | (R)-3-hydroxy-cis-dodec-5-enoyl-[acyl-carrier protein] → H2O + trans-3-cis-5-dodecenoyl-[acyl-carrier protein] | cytosol | 4.2.1.59, 4.2.1.58, 4.2.1.60, 4.2.1.61 | MAHDIM_03190 or MAHDIM_04635 | -
enoyl-[acyl-carrier-protein] reductase (NADH) (n-C12:1) | H+ + NADH + trans-3-cis-5-dodecenoyl-[acyl-carrier protein] ⇌ NAD + cis-dodec-5-enoyl-[acyl-carrier protein] | cytosol | 1.3.1.9 | MAHDIM_03195 | -
enoyl-[acyl-carrier-protein] reductase (NADPH) (n-C12:1) | H+ + NADPH + trans-3-cis-5-dodecenoyl-[acyl-carrier protein] ⇌ NADP + cis-dodec-5-enoyl-[acyl-carrier protein] | cytosol | 1.3.1.39, 1.3.1.10 | MAHDIM_03195 | -
3-hydroxyacyl-[acyl-carrier-protein] dehydratase (n-C14:1) | (R)-3-hydroxy-cis-myristol-7-eoyl-[acyl-carrier protein] → H2O + trans-3-cis-7-myristoleoyl-[acyl-carrier protein] | cytosol | 4.2.1.59, 4.2.1.58, 4.2.1.60, 4.2.1.61 | MAHDIM_03190 or MAHDIM_04635 | -
enoyl-[acyl-carrier-protein] reductase (NADH) (n-C14:1) | H+ + NADH + trans-3-cis-7-myristoleoyl-[acyl-carrier protein] ⇌ NAD + Tetradecenoyl-ACP | cytosol | 1.3.1.9 | MAHDIM_03195 | -
enoyl-[acyl-carrier-protein] reductase (NADPH) (n-C14:1) | H+ + NADPH + trans-3-cis-7-myristoleoyl-[acyl-carrier protein] ⇌ NADP + Tetradecenoyl-ACP | cytosol | 1.3.1.39, 1.3.1.10 | MAHDIM_03195 | -
3-hydroxyacyl-[acyl-carrier-protein] dehydratase (n-C16:1) | (R)-3-hydroxy-cis-palm-9-eoyl-[acyl-carrier protein] → H2O + trans-3-cis-9-palmitoleoyl-[acyl-carrier protein] | cytosol | 4.2.1.59, 4.2.1.58, 4.2.1.60, 4.2.1.61 | MAHDIM_03190 or MAHDIM_04635 | -
enoyl-[acyl-carrier-protein] reductase (NADH) (n-C16:1) | H+ + NADH + trans-3-cis-9-palmitoleoyl-[acyl-carrier protein] ⇌ NAD + Hexadecenoyl-ACP | cytosol | 1.3.1.9 | MAHDIM_03195 | -
enoyl-[acyl-carrier-protein] reductase (NADPH) (n-C16:1) | H+ + NADPH + trans-3-cis-9-palmitoleoyl-[acyl-carrier protein] ⇌ NADP + Hexadecenoyl-ACP | cytosol | 1.3.1.39, 1.3.1.10 | MAHDIM_03195 | -
3-hydroxyacyl-[acyl-carrier-protein] dehydratase (n-C18:0) | R-3-Hydroxyoctadecanoyl-acyl-carrierprotein- → H2O + trans-octadec-2-enoyl-[acyl-carrier protein] | cytosol | 4.2.1.59, 4.2.1.58, 4.2.1.60, 4.2.1.61 | MAHDIM_03190 or MAHDIM_04635 | -
3-hydroxyacyl-[acyl-carrier-protein] dehydratase (n-C18:1) | (R)-3-hydroxy-cis-vacc-11-enoyl-[acyl-carrier protein] → H2O + trans-3-cis-11-vacceoyl-[acyl-carrier protein] | cytosol | 4.2.1.59, 4.2.1.58, 4.2.1.60, 4.2.1.61 | MAHDIM_03190 or MAHDIM_04635 | -
enoyl-[acyl-carrier-protein] reductase (NADH) (n-C18:1) | H+ + NADH + trans-3-cis-11-vacceoyl-[acyl-carrier protein] ⇌ NAD + Octadecenoyl-ACP | cytosol | 1.3.1.9 | MAHDIM_03195 | -
enoyl-[acyl-carrier-protein] reductase (NADPH) (n-C18:1) | H+ + NADPH + trans-3-cis-11-vacceoyl-[acyl-carrier protein] ⇌ NADP + Octadecenoyl-ACP | cytosol | 1.3.1.39, 1.3.1.10 | MAHDIM_03195 | -
fatty-acyl-ACP hydrolase | H2O + Octadecanoyl-ACP → H+ + ACP + ocdca | cytosol | 3.1.2.14 | - | -

Genes: MAHDIM_07335, MAHDIM_00660, MAHDIM_00665, MAHDIM_03195, MAHDIM_04390, MAHDIM_03190, MAHDIM_04635, MAHDIM_04605, MAHDIM_04625, MAHDIM_00285, MAHDIM_04885, MAHDIM_05000